# Cardiolipin Biosynthesis CL(8:0/11:0/21:0/i-24:0) (SMP0226779)

Organism: Homo sapiens
Category: Metabolite Pathway / Metabolic

## Summary
Cardiolipin (CL) is an important component of the inner mitochondrial membrane where it constitutes about 20% of the total lipid composition. It is essential for the optimal function of numerous enzymes that are involved in mitochondrial energy metabolism (Wikipedia). Cardiolipin biosynthesis occurs mainly in the mitochondria, but there also exists an alternative synthesis route for CDP-diacylglycerol that takes place in the endoplasmic reticulum. This second route may supplement this pathway. All membrane-localized enzymes are coloured dark green in the image. First, dihydroxyacetone phosphate (or glycerone phosphate) from glycolysis is used by the cytosolic enzyme glycerol-3-phosphate dehydrogenase [NAD(+)] to synthesize sn-glycerol 3-phosphate. Second, the mitochondrial outer membrane enzyme glycerol-3-phosphate acyltransferase esterifies an acyl-group to the sn-1 position of sn-glycerol 3-phosphate to form 1-acyl-sn-glycerol 3-phosphate (lysophosphatidic acid or LPA). Third, the enzyme 1-acyl-sn-glycerol-3-phosphate acyltransferase converts LPA into phosphatidic acid (PA or 1,2-diacyl-sn-glycerol 3-phosphate) by esterifying an acyl-group to the sn-2 position of the glycerol backbone. PA is then transferred to the inner mitochondrial membrane to continue cardiolipin synthesis. Fourth, magnesium-dependent phosphatidate cytidylyltransferase catalyzes the conversion of PA into CDP-diacylglycerol. Fifth, CDP-diacylglycerol--glycerol-3-phosphate 3-phosphatidyltransferase synthesizes phosphatidylglycerophosphate (PGP). Sixth, phosphatidylglycerophosphatase and protein-tyrosine phosphatase dephosphorylates PGP to form phosphatidylglycerol (PG). Last, cardiolipin synthase catalyzes the synthesis of cardiolipin by transferring a phosphatidyl group from a second CDP-diacylglycerol to PG. It requires a divalent metal cation cofactor.

## References
PMID 16678169, PMID 21173190, PMID 22409430, PMID 18238778, PMID 16460752, PMID 24549054, PMID 7772607, PMID 14702039, PMID 17974005